1033739.3 (emmamglass/ProbioticsAndWomensHealth): Metabolism of xenobiotics by cytochrome P450
Organism: Kurthia massiliensis
20 reactions and 6 genes.
The model file names no subsystems; reactions are grouped by the subsystem or pathway that their identifiers have in BiGG, VMH, KEGG or MetaCyc, so a group may be only a fragment of its pathway.
Identifiers like sas:SAS0873 are KEGG genes, often of other species, which seem to stand in for this genome's matching genes.

reaction | equation | compartment | EC | gene rule | PMID
glutathione-S-transferase | 2,3-Epoxyaflatoxin B1 + GSH ⇌ Aflatoxin B1exo-8,9-epoxide-GSH | cytosol | 2.5.1.18 | sas:SAS0873 or rbd:ALSL_1589 | -
1,1-Dichloroethylene-Epoxide:Glutathione S-(Chloroepoxyethyl)Transferase [2-(S-Glutathionyl)Acetyl-Chloride-Forming] | 2,2-Dichlorooxirane + GSH ⇌ 2-(S-Glutathionyl)acetyl chloride + Cl- + H+ | cytosol | 2.5.1.18 | sas:SAS0873 or rbd:ALSL_1589 | -
Trichloroethene:Glutathione S-(1,2-Dichlorovinyl)Transferase | TCE + GSH ⇌ DCVG + H+ + Cl- | cytosol | 2.5.1.18 | sas:SAS0873 or rbd:ALSL_1589 | -
2-(S-Glutathionyl)Acetyl-Chloride:Glutathione 2-(S-Glutathionyl)Acetyltransferase | GSH + 2-(S-Glutathionyl)acetyl chloride ⇌ 2-(S-Glutathionyl)acetyl glutathione + H+ + Cl- | cytosol | 2.5.1.18 | sas:SAS0873 or rbd:ALSL_1589 | -
Chloroacetyl-Chloride:Glutathione S-Chloroacetyltransferase | Chloroacetyl chloride + GSH ⇌ S-(2-Chloroacetyl)glutathione + H+ + Cl- | cytosol | 2.5.1.18 | sas:SAS0873 or rbd:ALSL_1589 | -
1-Nitro-5-Hydroxy-6-Glutathionyl-5,6-Dihydronaphthalene Glutathione-Lyase (Epoxide-Forming) | 1-Nitronaphthalene-5,6-oxide + GSH ⇌ 1-Nitro-5-hydroxy-6-glutathionyl-5,6-dihydronaphthalene | cytosol | 2.5.1.18 | sas:SAS0873 or rbd:ALSL_1589 | -
1-Nitro-7-Hydroxy-8-Glutathionyl-7,8-Dihydronaphthalene Glutathione-Lyase (Epoxide-Forming) | 1-Nitronaphthalene-7,8-oxide + GSH ⇌ 1-Nitro-7-hydroxy-8-glutathionyl-7,8-dihydronaphthalene | cytosol | 2.5.1.18 | sas:SAS0873 or rbd:ALSL_1589 | -
2,3-Dihydro-2-S-Glutathionyl-3-Hydroxy Bromobenzene Glutathione-Lyase (Epoxide-Forming) | Bromobenzene-2,3-oxide + GSH ⇌ 2,3-Dihydro-2-S-glutathionyl-3-hydroxy bromobenzene | cytosol | 2.5.1.18 | sas:SAS0873 or rbd:ALSL_1589 | -
7,8-dihydro-7-hydroxy-8-S-glutathionyl-benzo[a]pyrene hydrolase | Benzo[a]pyrene-cis-7,8-dihydrodiol + GSH ⇌ 7,8-Dihydro-7-hydroxy-8-S-glutathionyl-benzo[a]pyrene + H2O | cytosol | 2.5.1.18 | sas:SAS0873 or rbd:ALSL_1589 | -
(1S)-Hydroxy-(2S)-Glutathionyl-1,2-Dihydronaphthalene Glutathione-Lyase (Epoxide-Forming) | (1S,2R)-Naphthalene epoxide + GSH ⇌ (1S)-Hydroxy-(2S)-glutathionyl-1,2-dihydronaphthalene | cytosol | 2.5.1.18 | sas:SAS0873 or rbd:ALSL_1589 | -
S-(2,2-Dichloro-1-Hydroxy)Ethyl-Glutathione 2,2-Dichloroacetaldehyde-Lyase (Glutathione-Forming) | 2,2-Dichloroacetaldehyde + GSH ⇌ S-(2,2-Dichloro-1-hydroxy)ethyl glutathione | cytosol | 2.5.1.18 | sas:SAS0873 or rbd:ALSL_1589 | -
4,5-Dihydro-4-Hydroxy-5-S-Glutathionyl-Benzo[A]Pyrene Glutathione-Lyase (Epoxide-Forming) | Benzo[a]pyrene-4,5-oxide + GSH ⇌ 4,5-Dihydro-4-hydroxy-5-S-glutathionyl-benzo[a]pyrene | cytosol | 2.5.1.18 | sas:SAS0873 or rbd:ALSL_1589 | -
2-Bromoacetaldehyde:Glutathione S-(Formylmethyl)Transferase | 2-Bromoacetaldehyde + GSH ⇌ HBr + S-(Formylmethyl)glutathione + H+ | cytosol | 2.5.1.18 | sas:SAS0873 or rbd:ALSL_1589 | -
1,2-Dibromoethane:Glutathione Ethylenetransferase | 1,2-Dibromoethane + GSH ⇌ Glutathione episulfonium ion + H+ + 2 HBr | cytosol | 2.5.1.18 | sas:SAS0873 or rbd:ALSL_1589 | -
(1R)-Glutathionyl-(2R)-Hydroxy-1,2-Dihydronaphthalene Glutathione-Lyase (Epoxide-Forming) | GSH + (1S,2R)-Naphthalene epoxide ⇌ (1R)-Glutathionyl-(2R)-hydroxy-1,2-dihydronaphthalene | cytosol | 2.5.1.18 | sas:SAS0873 or rbd:ALSL_1589 | -
3,4-Dihydro-3-Hydroxy-4-S-Glutathionyl Bromobenzene Glutathione-Lyase (Epoxide-Forming) | Bromobenzene-3,4-oxide + GSH ⇌ 3,4-Dihydro-3-hydroxy-4-S-glutathionyl bromobenzene | cytosol | 2.5.1.18 | sas:SAS0873 or rbd:ALSL_1589 | -
1-Nitro-5-Glutathionyl-6-Hydroxy-5,6-Dihydronaphthalene Glutathione-Lyase (Epoxide-Forming) | GSH + 1-Nitronaphthalene-5,6-oxide ⇌ 1-Nitro-5-glutathionyl-6-hydroxy-5,6-dihydronaphthalene | cytosol | 2.5.1.18 | sas:SAS0873 or rbd:ALSL_1589 | -
(1R)-Hydroxy-(2R)-Glutathionyl-1,2-Dihydronaphthalene Glutathione-Lyase (Epoxide-Forming) | (1R,2S)-Naphthalene epoxide + GSH ⇌ (1R)-Hydroxy-(2R)-glutathionyl-1,2-dihydronaphthalene | cytosol | 2.5.1.18 | sas:SAS0873 or rbd:ALSL_1589 | -
1-Nitro-7-Glutathionyl-8-Hydroxy-7,8-Dihydronaphthalene Glutathione-Lyase (Epoxide-Forming) | GSH + 1-Nitronaphthalene-7,8-oxide ⇌ 1-Nitro-7-glutathionyl-8-hydroxy-7,8-dihydronaphthalene | cytosol | 2.5.1.18 | sas:SAS0873 or rbd:ALSL_1589 | -
Trichloroethanol:NAD+ oxidoreductase | Chloral hydrate + NADH + H+ ⇌ Trichloroethanol + H2O + NAD | cytosol | 1.1.1.1 | bcef:BcrFT9_01769 or siv:SSIL_0160 or kur:ASO14_1152 or ret:RHE_CH00460 | -